6-hydroxymethyl-dihydropterin diphosphate biosynthesis II (Methanocaldococcus) in Alicycliphilus denitrificans
Subsystem of 179636.0 (lanl/friendlyNets), a genome-scale metabolic model of Alicycliphilus denitrificans. It holds 3 reactions.
The model file names no subsystems; reactions are grouped by the subsystem or pathway that their identifiers have in BiGG, VMH, KEGG or MetaCyc, so a group may be only a fragment of its pathway.

- H2O + GTP => PPi + Formate + 2 H+ + (4R)-4-[(S)-(2-amino-4-oxo-3,4,7,8-tetrahydropteridin-6-yl)(hydroxy)methyl]-1,3,2-dioxaphospholan-2-olate 2-oxide in the cytosol. GTP cyclohydrolase IV (EC 3.5.4.39), no gene assigned.
- (4R)-4-[(S)-(2-amino-4-oxo-3,4,7,8-tetrahydropteridin-6-yl)(hydroxy)methyl]-1,3,2-dioxaphospholan-2-olate 2-oxide + H2O => (1S,2R)-1-(2-amino-4-oxo-3,4,7,8-tetrahydropteridin-6-yl)-1,3-dihydroxypropan-2-yl phosphate + H+ in the cytosol. 7,8-dihydroneopterin 2',3'-cyclic phosphate 2'-phosphodiesterase, no gene assigned.
- H2O + (1S,2R)-1-(2-amino-4-oxo-3,4,7,8-tetrahydropteridin-6-yl)-1,3-dihydroxypropan-2-yl phosphate => Phosphate + Dihydroneopterin in the cytosol. RXN-12358 (EC 3.6.1.-), no gene assigned.